Pseudomonas_aeruginosa_UCBPP-PA14_SEED_model (liaochen1988/Source_code_for_Pseudomonas_Metabolomics_Paper): D-Glutamine and D-glutamate metabolism
Organism: Pseudomonas aeruginosa
4 reactions and 4 genes.
The model file names no subsystems; reactions are grouped by the subsystem or pathway that their identifiers have in BiGG, VMH, KEGG or MetaCyc, so a group may be only a fragment of its pathway.

- L-Glutamate <=> D-Glutamate in the cytosol_0. glutamate racemase (EC 5.1.1.3), encoded by fig|287.6656.peg.5175 or fig|287.6656.peg.5827.
- D-Glutamate <=> H2O + 5-Oxo-D-proline in the cytosol_0. D glutamate hydro lyase cyclizing 5 oxo D proline forming (EC 4.2.1.48), encoded by fig|287.6656.peg.1925 or fig|287.6656.peg.1572.
- ATP + D-Glutamate + UDP-N-acetylmuramoyl-L-alanine => UDP-N-acetylmuramoyl-L-alanyl-D-glutamate + Phosphate + ADP + H+ in the cytosol_0. UDP-N-acetylmuramoyl-L-alanine:D-glutamate ligase(ADP-forming) (EC 6.3.2.9), encoded by unknown gene.
- UDP-MurNAc + ATP + L-Alanine => H+ + UDP-N-acetylmuramoyl-L-alanine + Phosphate + ADP in the cytosol_0. UDP-N-acetylmuramate:L-alanine ligase (ADP-forming) (EC 6.3.2.8), encoded by unknown gene.